A KEGG organism pathway
Organism: Stieleria maiorica (Prokaryotes > Bacteria > Planctomycetota > Stieleria) (part 5 of 7)
Genes are placed on KEGG's reference pathway by orthology. The organism may not use every step.

## Further reactions
(S)-2-Hydroxyglutarate <=> 2-Oxoglutarate. (S)-2-Hydroxyglutarate + Quinone <=> 2-Oxoglutarate + Hydroquinone (R12217, EC 1.1.5.13). Catalysed by (S)-2-hydroxyglutarate dehydrogenase: lhgO (Mal15_50920).
D-Glycerate <=> 2-Phospho-D-glycerate. D-Glycerate + ATP <=> 2-Phospho-D-glycerate + ADP (R08572, EC 2.7.1.165). Catalysed by glycerate 2-kinase: garK (Mal15_14230).
L-Proline <=> L-Prolyl-[pcp]. L-Proline + Peptidyl-carrier protein + ATP <=> L-Prolyl-[pcp] + AMP + Diphosphate (R06746, EC 6.2.1.53). Catalysed by L-proline---[L-prolyl-carrier protein] ligase: grsB (Mal15_54500).
L-Prolyl-[pcp] <=> Pyrrole-2-carbonyl-[pcp]. L-Prolyl-[pcp] + 2 Electron-transferring flavoprotein <=> Pyrrole-2-carbonyl-[pcp] + 2 Reduced electron-transferring flavoprotein (R06747, EC 1.3.8.14). Catalysed by L-prolyl-PCP dehydrogenase: acdA (Mal15_54510).
Uridine <=> alpha-D-Ribose 1-phosphate. Uridine + Orthophosphate <=> Uracil + alpha-D-Ribose 1-phosphate (R01876, EC 2.4.2.2). Catalysed by pyrimidine-nucleoside phosphorylase: pdp (Mal15_50560); purine/pyrimidine-nucleoside phosphorylase: Mal15_06930.
D-Ribulose 1-phosphate <=> Glycerone phosphate. D-Ribulose 1-phosphate <=> Glycerone phosphate + Glycolaldehyde (R12696, EC 4.1.2.17, 4.1.2.-). Catalysed by L-fuculose-phosphate aldolase: mtnB (Mal15_46760); ribulose 1-phosphate aldolase: fucA (Mal15_43710).
Demethylmenaquinol <=> Menaquinol. Demethylmenaquinol + S-Adenosyl-L-methionine <=> Menaquinol + S-Adenosyl-L-homocysteine (R09736, EC 2.1.1.163). Catalysed by demethylmenaquinone methyltransferase / 2-methoxy-6-polyprenyl-1,4-benzoquinol methylase: ubiE_4 (Mal15_39900).
4-Hydroxybenzoate + all-trans-Polyprenyl diphosphate <=> 4-Hydroxy-3-polyprenylbenzoate. all-trans-Polyprenyl diphosphate + 4-Hydroxybenzoate <=> 4-Hydroxy-3-polyprenylbenzoate + Diphosphate (R05000, EC 2.5.1.39). Catalysed by 4-hydroxybenzoate polyprenyltransferase: ubiA (Mal15_39920).
4-Hydroxy-3-polyprenylbenzoate <=> 2-Polyprenylphenol. 2-Polyprenylphenol + CO2 <=> 4-Hydroxy-3-polyprenylbenzoate (R04985, EC 4.1.1.98). Catalysed by 4-hydroxy-3-polyprenylbenzoate decarboxylase: Mal15_00310; flavin prenyltransferase: Mal15_39910.
2-Methoxy-6-all-trans-polyprenyl-1,4-benzoquinol <=> 5-Methoxy-2-methyl-3-(all-trans-polyprenyl)benzene-1,4-diol. S-Adenosyl-L-methionine + 2-Methoxy-6-all-trans-polyprenyl-1,4-benzoquinol <=> S-Adenosyl-L-homocysteine + 5-Methoxy-2-methyl-3-(all-trans-polyprenyl)benzene-1,4-diol (R09737, EC 2.1.1.201). Catalysed by demethylmenaquinone methyltransferase / 2-methoxy-6-polyprenyl-1,4-benzoquinol methylase: ubiE_4.
Xylitol <=> D-Xylulose. Xylitol + NAD+ <=> D-Xylulose + NADH + H+ (R01896, EC 1.1.1.14). Catalysed by L-iditol 2-dehydrogenase: Mal15_00450, gutB (Mal15_12560).
D-Xylulose <=> D-Xylulose 5-phosphate. ATP + D-Xylulose <=> ADP + D-Xylulose 5-phosphate (R01639, EC 2.7.1.17). Catalysed by xylulokinase: xylB (Mal15_49680).
Cob(II)yrinate a,c diamide <=> Adenosyl cobyrinate a,c diamide. 2 ATP + 2 Cob(II)yrinate a,c diamide + [Reduced NADPH---hemoprotein reductase] <=> 2 Triphosphate + 2 Adenosyl cobyrinate a,c diamide + [Oxidized NADPH---hemoprotein reductase] (R12184, EC 2.5.1.17). Catalysed by cob(I)alamin adenosyltransferase: yvqK (Mal15_65890).
Tetracycline <=> Chlortetracycline. Tetracycline + FADH2 + Cl- + Oxygen + H+ <=> Chlortetracycline + FAD + 2 H2O (R11478, EC 1.14.19.49). Catalysed by tetracycline 7-halogenase / FADH2 O2-dependent halogenase: Mal15_37510.
Phenylacetic acid <=> Phenylacetyl-CoA. ATP + Phenylacetic acid + CoA <=> AMP + Diphosphate + Phenylacetyl-CoA (R02539, EC 6.2.1.30). Catalysed by phenylacetate-CoA ligase: paaK (Mal15_05450).
5-Carboxy-2-pentenoyl-CoA <=> (3S)-3-Hydroxyadipyl-CoA. 5-Carboxy-2-pentenoyl-CoA + H2O <=> (3S)-3-Hydroxyadipyl-CoA (R06942, EC 4.2.1.17). Catalysed by 3-hydroxyacyl-CoA dehydrogenase / enoyl-CoA hydratase / 3-hydroxybutyryl-CoA epimerase: fadJ.
(3S)-3-Hydroxyadipyl-CoA <=> 3-Oxoadipyl-CoA. (3S)-3-Hydroxyadipyl-CoA + NAD+ <=> 3-Oxoadipyl-CoA + NADH + H+ (R06941, EC 1.1.1.35). Catalysed by 3-hydroxyacyl-CoA dehydrogenase / enoyl-CoA hydratase / 3-hydroxybutyryl-CoA epimerase: fadJ.
3-Oxoadipyl-CoA <=> Succinyl-CoA. Succinyl-CoA + Acetyl-CoA <=> CoA + 3-Oxoadipyl-CoA (R00829, EC 2.3.1.16). Catalysed by acetyl-CoA acyltransferase: thlA.
(Z)-But-2-ene-1,2,3-tricarboxylate <=> (2S,3R)-3-Hydroxybutane-1,2,3-tricarboxylate. (2S,3R)-3-Hydroxybutane-1,2,3-tricarboxylate <=> (Z)-But-2-ene-1,2,3-tricarboxylate + H2O (R04425, EC 4.2.1.99). Catalysed by aconitate hydratase A / 2-methylisocitrate dehydratase: acoA, acn.
L-Leucine <=> 4-Methyl-2-oxopentanoate. L-Leucine + 2-Oxoglutarate <=> 4-Methyl-2-oxopentanoate + L-Glutamate (R01090, EC 2.6.1.42). Catalysed by branched-chain amino acid aminotransferase: ilvE, dat.
4-Methyl-2-oxopentanoate + Thiamin diphosphate <=> 3-Methyl-1-hydroxybutyl-ThPP + CO2 (R07601, EC 1.2.4.4). Catalysed by 2-oxoisovalerate dehydrogenase E1 component subunit alpha: bfmBAA (Mal15_56510); 2-oxoisovalerate dehydrogenase E1 component subunit beta: bfmBAB (Mal15_56500).
3-Methyl-1-hydroxybutyl-ThPP + Enzyme N6-(lipoyl)lysine <=> [Dihydrolipoyllysine-residue (2-methylpropanoyl)transferase] S-(3-methylbutanoyl)dihydrolipoyllysine + Thiamin diphosphate (R07602, EC 1.2.4.4). Catalysed by 2-oxoisovalerate dehydrogenase E1 component subunit alpha: bfmBAA; 2-oxoisovalerate dehydrogenase E1 component subunit beta: bfmBAB.
3-Methylglutaconyl-CoA <=> (S)-3-Hydroxy-3-methylglutaryl-CoA. (S)-3-Hydroxy-3-methylglutaryl-CoA <=> 3-Methylglutaconyl-CoA + H2O (R02085, EC 4.2.1.18). Catalysed by methylglutaconyl-CoA hydratase: echA8_2 (Mal15_56620).
Oxaloacetate <=> Phosphoenolpyruvate. ATP + Oxaloacetate <=> ADP + Phosphoenolpyruvate + CO2 (R00341, EC 4.1.1.49). Catalysed by phosphoenolpyruvate carboxykinase (ATP): pckA (Mal15_04820).
L-Galactose <=> L-Galactono-1,4-lactone. L-Galactose + NAD+ <=> L-Galactono-1,4-lactone + NADH + H+ (R07675, EC 1.1.1.122). Catalysed by D-threo-aldose 1-dehydrogenase: pld1 (Mal15_21330).
Isopenicillin N <=> Penicillin N (R04147, EC 5.1.1.17). Catalysed by isopenicillin-N epimerase: cefD_2 (Mal15_34460).
Oxaloacetate <=> L-Aspartate. L-Aspartate + 2-Oxoglutarate <=> Oxaloacetate + L-Glutamate (R00355, EC 2.6.1.1). Catalysed by aspartate aminotransferase: aspC_1.
CO2 <=> Formylmethanofuran. Formylmethanofuran + 2 Oxidized ferredoxin + H2O <=> Methanofuran + 2 Reduced ferredoxin + CO2 + 2 H+ (R03015, EC 1.2.7.12). Catalysed by formylmethanofuran dehydrogenase subunit A: fhcA (Mal15_58930); formylmethanofuran dehydrogenase subunit C: fhcC (Mal15_58910).
Formylmethanofuran <=> 5-Formyl-5,6,7,8-tetrahydromethanopterin. Formylmethanofuran + 5,6,7,8-Tetrahydromethanopterin <=> Methanofuran + 5-Formyl-5,6,7,8-tetrahydromethanopterin (R03390, EC 2.3.1.101). Catalysed by formylmethanofuran--tetrahydromethanopterin N-formyltransferase: fhcD (Mal15_58920).
5-Formyl-5,6,7,8-tetrahydromethanopterin <=> 5,10-Methenyltetrahydromethanopterin. 5,10-Methenyltetrahydromethanopterin + H2O <=> 5-Formyl-5,6,7,8-tetrahydromethanopterin + H+ (R03464, EC 3.5.4.27). Catalysed by methenyltetrahydromethanopterin cyclohydrolase: mch (Mal15_33980).
Anthraniloyl-CoA <=> 2-Methylquinolin-4-ol. Anthraniloyl-CoA + 2 Malonyl-CoA <=> 2-Methylquinolin-4-ol + 3 CO2 + 3 CoA (R12049, EC 2.3.1.-). Catalysed by acyl carrier protein: acpP_1 (Mal15_03900), acpP_2 (Mal15_09570), acpP_3 (Mal15_52810).
Indoleglycerol phosphate <=> Indole. Indoleglycerol phosphate <=> Indole + D-Glyceraldehyde 3-phosphate (R02340, EC 4.2.1.20). Catalysed by tryptophan synthase alpha chain: trpA; tryptophan synthase beta chain: trpB.
Nitric oxide <=> Nitrous oxide. 2 Nitric oxide + 2 Ferrocytochrome c + 2 H+ <=> Nitrous oxide + 2 Ferricytochrome c + H2O (R00294, EC 1.7.2.5). Catalysed by nitric oxide reductase subunit B: norB (Mal15_18310).
Acetate <=> Acetyl-CoA. ATP + Acetate + CoA <=> AMP + Diphosphate + Acetyl-CoA (R00235, EC 6.2.1.1). Catalysed by acetyl-CoA synthetase: acsA_1 (Mal15_31340).
L-Gulonate <=> L-Gulono-1,4-lactone. L-Gulono-1,4-lactone + H2O <=> L-Gulonate (R02933, EC 3.1.1.17). Catalysed by gluconolactonase: gnl_1 (Mal15_08850), gnl_2 (Mal15_19750), gnl_3 (Mal15_35980).
5,10-Methylenetetrahydrofolate <=> 5-Methyltetrahydrofolate. 5-Methyltetrahydrofolate + NAD+ <=> 5,10-Methylenetetrahydrofolate + NADH + H+ (R07168, EC 1.5.1.54). Catalysed by methylenetetrahydrofolate reductase (NADH): metF (Mal15_52550).
2-Oxo-3-hydroxy-4-phosphobutanoate <=> O-Phospho-4-hydroxy-L-threonine. O-Phospho-4-hydroxy-L-threonine + 2-Oxoglutarate <=> 2-Oxo-3-hydroxy-4-phosphobutanoate + L-Glutamate (R05085, EC 2.6.1.52). Catalysed by phosphoserine aminotransferase: serC.
3-Amino-2-oxopropyl phosphate <=> Pyridoxine phosphate. 3-Amino-2-oxopropyl phosphate + 1-Deoxy-D-xylulose 5-phosphate <=> Pyridoxine phosphate + Orthophosphate + 2 H2O (R05838, EC 2.6.99.2). Catalysed by pyridoxine 5-phosphate synthase: pdxJ (Mal15_40890).
Pyridoxine phosphate <=> Pyridoxal phosphate. Pyridoxine phosphate + Oxygen <=> Hydrogen peroxide + Pyridoxal phosphate (R00278, EC 1.4.3.5). Catalysed by pyridoxamine 5'-phosphate oxidase: pdxH_1 (Mal15_04150), pdxH_2 (Mal15_15140), Mal15_67850.
O-Phospho-L-serine <=> N-[(2S)-2-Amino-2-carboxyethyl]-L-glutamate. O-Phospho-L-serine + L-Glutamate <=> N-[(2S)-2-Amino-2-carboxyethyl]-L-glutamate + Orthophosphate (R11705, EC 2.5.1.140). Catalysed by N-(2-amino-2-carboxyethyl)-L-glutamate synthase: sbnA (Mal15_45420).
IMP <=> Inosine. IMP + H2O <=> Inosine + Orthophosphate (R01126, EC 3.1.3.5). Catalysed by 5'/3'-nucleotidase: surE_1, surE_2.
AMP <=> Adenosine. AMP + H2O <=> Adenosine + Orthophosphate (R00183, EC 3.1.3.5). Catalysed by 5'/3'-nucleotidase: surE_1, surE_2.
Inosine <=> Hypoxanthine. Inosine + Orthophosphate <=> Hypoxanthine + alpha-D-Ribose 1-phosphate (R01863, EC 2.4.2.1). Catalysed by purine-nucleoside phosphorylase: punA_1, punA_2; purine/pyrimidine-nucleoside phosphorylase: Mal15_06930.
Thiamin monophosphate <=> Thiamine. Thiamin monophosphate + H2O <=> Thiamine + Orthophosphate (R02135, EC 3.1.3.100). Catalysed by ribosome biogenesis GTPase / thiamine phosphate phosphatase: rsgA_1 (Mal15_22820), rsgA_2 (Mal15_31330).
2-trans,6-trans-Farnesal <=> Farnesoic acid. 2-trans,6-trans-Farnesal + NAD+ + H2O <=> Farnesoic acid + NADH + H+ (R08146, EC 1.2.1.3). Catalysed by aldehyde dehydrogenase (NAD+): puuC, amnC_1.
L-Threonine <=> 2-Oxobutanoate. L-Threonine <=> 2-Oxobutanoate + Ammonia (R00996, EC 4.3.1.19). Catalysed by threonine dehydratase: tdcB.
7,8-Dihydroneopterin 3'-triphosphate <=> 6-Pyruvoyltetrahydropterin. 7,8-Dihydroneopterin 3'-triphosphate <=> 6-Pyruvoyltetrahydropterin + Triphosphate (R04286, EC 4.2.3.12). Catalysed by 6-pyruvoyltetrahydropterin/6-carboxytetrahydropterin synthase: queD, Mal15_11700.
Ammonia <=> L-Glutamine. ATP + L-Glutamate + Ammonia <=> ADP + Orthophosphate + L-Glutamine (R00253, EC 6.3.1.2). Catalysed by glutamine synthetase: glnII (Mal15_00910), glnA (Mal15_44450).
(2R)-O-Phospho-3-sulfolactate <=> (2R)-3-Sulfolactate. (2R)-O-Phospho-3-sulfolactate + H2O <=> (2R)-3-Sulfolactate + Orthophosphate (R05789, EC 3.1.3.71). Catalysed by 2-phosphosulfolactate phosphatase: comB (Mal15_52340).
(2R)-3-Sulfolactate <=> 3-Sulfopyruvate. (2R)-3-Sulfolactate + NAD+ <=> 3-Sulfopyruvate + NADH + H+ (R07136, EC 1.1.1.37). Catalysed by malate dehydrogenase: mdh_1.
3-Oxopropanoate <=> Acetyl-CoA. 3-Oxopropanoate + CoA + NAD+ <=> Acetyl-CoA + CO2 + NADH + H+ (R00705, EC 1.2.1.18, 1.2.1.27). Catalysed by malonate-semialdehyde dehydrogenase (acetylating) / methylmalonate-semialdehyde dehydrogenase: mmsA (Mal15_05090).
3-Oxopropanoate <=> Acetyl-CoA. 3-Oxopropanoate + CoA + NADP+ <=> Acetyl-CoA + CO2 + NADPH + H+ (R00706, EC 1.2.1.18). Catalysed by malonate-semialdehyde dehydrogenase (acetylating) / methylmalonate-semialdehyde dehydrogenase: mmsA.
O-Phospho-L-homoserine <=> L-Threonine. O-Phospho-L-homoserine + H2O <=> L-Threonine + Orthophosphate (R01466, EC 4.2.3.1). Catalysed by threonine synthase: thrC (Mal15_63580).
Dihydroceramide <=> N-Acylsphingosine. Dihydroceramide + 2 Ferrocytochrome b5 + Oxygen + 2 H+ <=> N-Acylsphingosine + 2 Ferricytochrome b5 + 2 H2O (R06519, EC 1.14.19.17). Catalysed by sphingolipid 4-desaturase/C4-monooxygenase: Mal15_17310.
2-Oxocyclohexane-1-carbonyl-CoA <=> Pimeloyl-CoA. 2-Oxocyclohexane-1-carbonyl-CoA + H2O <=> Pimeloyl-CoA (R05592, EC 3.1.2.-). Catalysed by 2-ketocyclohexanecarboxyl-CoA hydrolase: menB (Mal15_27160).
L-Xylulose 5-phosphate <=> L-Ribulose 5-phosphate. L-Ribulose 5-phosphate <=> L-Xylulose 5-phosphate (R03244, EC 5.1.3.22). Catalysed by L-ribulose-5-phosphate 3-epimerase: Mal15_05670.
3-Aminopropanal <=> beta-Alanine. 3-Aminopropanal + NAD+ + H2O <=> beta-Alanine + NADH + H+ (R00904, EC 1.2.1.3). Catalysed by aldehyde dehydrogenase (NAD+): puuC, amnC_1.
8-Amino-7-(carboxyamino)nonanoate <=> Dethiobiotin. 8-Amino-7-(carboxyamino)nonanoate + ATP <=> Dethiobiotin + ADP + Orthophosphate (R12934, EC 6.3.3.3). Catalysed by dethiobiotin synthetase: bioD1.
CDP-3,6-dideoxy-D-glucose <=> CDP-3,6-dideoxy-D-mannose (R04266, EC 5.1.3.10). Catalysed by CDP-paratose 2-epimerase: rfbE_1 (Mal15_05230), rfbE_2 (Mal15_28680).
L-Glutamate + L-Cysteine <=> gamma-L-Glutamyl-L-cysteine. ATP + L-Glutamate + L-Cysteine <=> ADP + Orthophosphate + gamma-L-Glutamyl-L-cysteine (R00894, EC 6.3.2.2). Catalysed by glutamate---cysteine ligase / carboxylate-amine ligase: ybdK_1 (Mal15_05190), ybdK_2 (Mal15_41870).
L-Histidine <=> Hercynine. L-Histidine + 3 S-Adenosyl-L-methionine + H+ <=> Hercynine + 3 S-Adenosyl-L-homocysteine (R01169, EC 2.1.1.44). Catalysed by L-histidine Nalpha-methyltransferase: egtD (Mal15_28910).
UDP-N-acetyl-alpha-D-glucosamine <=> UDP-N-acetyl-2-amino-2-deoxy-D-glucuronate. UDP-N-acetyl-alpha-D-glucosamine + 2 NAD+ + H2O <=> UDP-N-acetyl-2-amino-2-deoxy-D-glucuronate + 2 NADH + 2 H+ (R00421, EC 1.1.1.136). Catalysed by UDP-N-acetyl-D-glucosamine dehydrogenase: wbpA (Mal15_08080).
UDP-N-acetyl-2-amino-2-deoxy-D-glucuronate <=> UDP-2-acetamido-2-deoxy-alpha-D-ribo-hex-3-uluronate. UDP-N-acetyl-2-amino-2-deoxy-D-glucuronate + NAD+ <=> UDP-2-acetamido-2-deoxy-alpha-D-ribo-hex-3-uluronate + NADH + H+ (R10140, EC 1.1.1.335). Catalysed by UDP-N-acetyl-2-amino-2-deoxyglucuronate dehydrogenase: pht4 (Mal15_56990).
Decaprenol phosphate + UDP-N-acetyl-D-glucosamine <=> GlcNAc-pyrophosphoryldecaprenol. UDP-N-acetyl-D-glucosamine + Decaprenol phosphate <=> UMP + GlcNAc-pyrophosphoryldecaprenol (R12075, EC 2.7.8.35). Catalysed by UDP-GlcNAc:undecaprenyl-phosphate/decaprenyl-phosphate GlcNAc-1-phosphate transferase: Mal15_27910, Mal15_41300.
1D-myo-Inositol 3-phosphate <=> myo-Inositol. 1D-myo-Inositol 3-phosphate + H2O <=> myo-Inositol + Orthophosphate (R01187, EC 3.1.3.25). Catalysed by myo-inositol-1(or 4)-monophosphatase: suhB_1 (Mal15_12040), suhB_2 (Mal15_52620).
N4-Acetylaminobutanal <=> 4-Acetamidobutanoate. N4-Acetylaminobutanal + NAD+ + H2O <=> 4-Acetamidobutanoate + NADH + H+ (R05050, EC 1.2.1.3). Catalysed by aldehyde dehydrogenase (NAD+): puuC, amnC_1.
D-Ribulose 5-phosphate + Formaldehyde <=> D-arabino-Hex-3-ulose 6-phosphate (R05338, EC 4.1.2.43). Catalysed by 3-hexulose-6-phosphate synthase: hxlA (Mal15_00440).
1-Acyl-sn-glycerol 3-phosphate <=> Phosphatidate. Phosphatidate + CoA <=> 1-Acyl-sn-glycerol 3-phosphate + Acyl-CoA (R02241, EC 2.3.1.51). Catalysed by 1-acyl-sn-glycerol-3-phosphate acyltransferase: Mal15_51610.
Monodechloroaminopyrrolnitrin <=> Aminopyrrolnitrin. Monodechloroaminopyrrolnitrin + FADH2 + Cl- + Oxygen + H+ <=> Aminopyrrolnitrin + FAD + 2 H2O (R11106, EC 1.14.19.-). Catalysed by tetracycline 7-halogenase / FADH2 O2-dependent halogenase: Mal15_37510.
(S)-1-Pyrroline-5-carboxylate <=> L-Proline. L-Proline + NAD+ <=> (S)-1-Pyrroline-5-carboxylate + NADH + H+ (R01248, EC 1.5.1.2). Catalysed by pyrroline-5-carboxylate reductase: proC.
alpha-D-Glucose 6-phosphate <=> D-Glucose 1-phosphate. D-Glucose 1-phosphate <=> alpha-D-Glucose 6-phosphate (R00959, EC 5.4.2.2). Catalysed by phosphoglucomutase: pgm, pgcA.
L-Arogenate <=> L-Phenylalanine. L-Arogenate <=> L-Phenylalanine + H2O + CO2 (R00691, EC 4.2.1.51). Catalysed by chorismate mutase / prephenate dehydratase: pheA.
myo-Inositol <=> D-Glucuronate. myo-Inositol + Oxygen <=> D-Glucuronate + H2O (R01184, EC 1.13.99.1). Catalysed by inositol oxygenase: Mal15_24300.
Nitrite <=> Ammonia. Ammonia + 2 H2O + 6 Oxidized ferredoxin <=> Nitrite + 6 Reduced ferredoxin + 6 H+ (R00790, EC 1.7.7.1). Catalysed by ferredoxin-nitrite reductase: sir_1 (Mal15_15630).
Thiosulfate <=> Tetrathionate. 2 Thiosulfate + 2 Ferricytochrome c <=> Tetrathionate + 2 Ferrocytochrome c (R00029, EC 1.8.2.2). Catalysed by thiosulfate dehydrogenase: Mal15_18040.
UDP-N-acetyl-alpha-D-glucosamine <=> UDP-N-acetyl-D-mannosamine (R00420, EC 5.1.3.14). Catalysed by UDP-N-acetylglucosamine 2-epimerase (non-hydrolysing): wecB (Mal15_34230), wbpI (Mal15_35580).
Hexadecanoic acid <=> Palmitoyl-CoA. ATP + Hexadecanoic acid + CoA <=> AMP + Palmitoyl-CoA + Diphosphate (R01280, EC 6.2.1.3). Catalysed by long-chain-fatty-acid---CoA ligase: lcfB_1 (Mal15_28970), lcfB_4 (Mal15_38950).
Ubiquinone + NADH + H+ => Ubiquinol + NAD+. Ubiquinone + NADH + H+ + 4 H+ <=> Ubiquinol + NAD+ + 4 H+ (R11945, EC 7.1.1.2). Catalysed by NADH-quinone oxidoreductase subunit A: ndhC (Mal15_60490); NADH-quinone oxidoreductase subunit B: nqo6 (Mal15_60500); NADH-quinone oxidoreductase subunit C: nuoC1 (Mal15_60510); NADH-quinone oxidoreductase subunit D: ndhH (Mal15_60520); NADH-quinone oxidoreductase subunit F: hndC_2 (Mal15_47000); NADH-quinone oxidoreductase subunit H: nuoH (Mal15_60530); NADH-quinone oxidoreductase subunit I: nuoI (Mal15_60540); NADH-quinone oxidoreductase subunit J: Mal15_60550; NADH-quinone oxidoreductase subunit K: nuoK (Mal15_60560); NADH-quinone oxidoreductase subunit L: nuoL_3 (Mal15_60570); NADH-quinone oxidoreductase subunit M: ndhD1_1 (Mal15_53070), ndhD1_2 (Mal15_60580); NADH-quinone oxidoreductase subunit N: nuoN (Mal15_60590); bidirectional [NiFe] hydrogenase diaphorase subunit: hndA (Mal15_15060); bidirectional [NiFe] hydrogenase diaphorase subunit: hndC_1 (Mal15_15070); bidirectional [NiFe] hydrogenase diaphorase subunit: hndD (Mal15_15080).
D-Ribose 5-phosphate <=> 5-Phospho-alpha-D-ribose 1-diphosphate. ATP + D-Ribose 5-phosphate <=> AMP + 5-Phospho-alpha-D-ribose 1-diphosphate (R01049, EC 2.7.6.1). Catalysed by ribose-phosphate pyrophosphokinase: prs (Mal15_53490).
2-Oxoadipate <=> Glutaryl-CoA. 2-Oxoadipate + CoA + NAD+ <=> Glutaryl-CoA + CO2 + NADH + H+ (R01933, EC 1.2.1.-). Catalysed by dihydrolipoyl dehydrogenase: lpd_1, lpdA; 2-oxoglutarate dehydrogenase E2 component (dihydrolipoamide succinyltransferase): sucB.
6-Deoxy-6-sulfo-D-fructose <=> 6-Deoxy-6-sulfo-D-fructose 1-phosphate. ATP + 6-Deoxy-6-sulfo-D-fructose <=> ADP + 6-Deoxy-6-sulfo-D-fructose 1-phosphate (R10970, EC 2.7.1.184). Catalysed by sulfofructose kinase: iolC_1 (Mal15_30380).
Malonyl-[acyl-carrier protein] + Hexadecanoyl-[acp] <=> 3-Oxostearoyl-[acp]. Hexadecanoyl-[acp] + Malonyl-[acyl-carrier protein] <=> 3-Oxostearoyl-[acp] + Acyl-carrier protein + CO2 (R07762, EC 2.3.1.179, 2.3.1.41). Catalysed by 3-oxoacyl-[acyl-carrier-protein] synthase I: Mal15_25140; 3-oxoacyl-[acyl-carrier-protein] synthase II: fabF_1, fabF_2, fabF_3, fabF_4, fabF_5, fabF_6.
3-Oxostearoyl-[acp] <=> (3R)-3-Hydroxyoctadecanoyl-[acyl-carrier protein]. 3-Oxostearoyl-[acp] + NADPH + H+ <=> (3R)-3-Hydroxyoctadecanoyl-[acyl-carrier protein] + NADP+ (R07763, EC 1.1.1.100). Catalysed by 3-oxoacyl-[acyl-carrier protein] reductase: fabG_1, fabG_3, fabG_6.
(3R)-3-Hydroxyoctadecanoyl-[acyl-carrier protein] <=> (2E)-Octadecenoyl-[acp]. (3R)-3-Hydroxyoctadecanoyl-[acyl-carrier protein] <=> (2E)-Octadecenoyl-[acp] + H2O (R07764, EC 2.3.1.-, 4.2.1.-). Catalysed by 3-hydroxyacyl-[acyl-carrier-protein] dehydratase: fabZ_1, fabZ_2, fabZ_3, fabZ_4.
(2E)-Octadecenoyl-[acp] <=> Octadecanoyl-[acyl-carrier protein]. (2E)-Octadecenoyl-[acp] + NADH + H+ <=> Octadecanoyl-[acyl-carrier protein] + NAD+ (R07765, EC 1.3.1.9). Catalysed by enoyl-[acyl-carrier protein] reductase I: fabI_1, fabI_2.
Octanoic acid <=> [Lipoyl-carrier protein E2]-N6-octanoyl-L-lysine. ATP + Octanoic acid + Lipoyl-carrier protein E2 <=> [Lipoyl-carrier protein E2]-N6-octanoyl-L-lysine + AMP + Diphosphate (R12429, EC 6.3.1.20). Catalysed by lipoate---protein ligase: lplA (Mal15_49360).
CoA <=> Acyl-carrier protein. CoA + Apo-[acyl-carrier protein] <=> Adenosine 3',5'-bisphosphate + Acyl-carrier protein (R01625, EC 2.7.8.7, 2.7.8.-). Catalysed by holo-[acyl-carrier protein] synthase: acpS (Mal15_11610); 4'-phosphopantetheinyl transferase: psf-1 (Mal15_57840).
Acetoacetyl-CoA <=> Acetoacetate. ATP + Acetoacetate + CoA <=> AMP + Diphosphate + Acetoacetyl-CoA (R01357, EC 6.2.1.16). Catalysed by acetoacetyl-CoA synthetase: acsA_2 (Mal15_56570).
(S)-3-Hydroxybutanoyl-CoA <=> (R)-3-Hydroxybutanoyl-CoA (R03276, EC 5.1.2.3). Catalysed by 3-hydroxyacyl-CoA dehydrogenase / enoyl-CoA hydratase / 3-hydroxybutyryl-CoA epimerase: fadJ.
(R)-3-Hydroxybutanoyl-CoA <=> Poly-beta-hydroxybutyrate. n (R)-3-Hydroxybutanoyl-CoA <=> Poly-beta-hydroxybutyrate + n CoA (R04254, EC 2.3.1.304). Catalysed by poly[(R)-3-hydroxyalkanoate] polymerase subunit PhaC: phbC_1 (Mal15_48310), phbC_2 (Mal15_48400).
3-Oxopropanoate <=> beta-Alanine. beta-Alanine + 2-Oxoglutarate <=> 3-Oxopropanoate + L-Glutamate (R00908, EC 2.6.1.19). Catalysed by 4-aminobutyrate aminotransferase: davT.
Propanoyl-CoA <=> Propanoyl phosphate. Propanoyl-CoA + Orthophosphate <=> Propanoyl phosphate + CoA (R00921, EC 2.3.1.8). Catalysed by phosphate acetyltransferase: pta; putative phosphotransacetylase: pduL.
Propanoyl-CoA <=> 2-Methylacetoacetyl-CoA. Propanoyl-CoA + Acetyl-CoA <=> CoA + 2-Methylacetoacetyl-CoA (R00927, EC 2.3.1.16). Catalysed by acetyl-CoA acyltransferase: thlA.
2,5-Dichloro-4-oxohex-2-enedioate <=> 2,5-Dichloro-carboxymethylenebut-2-en-4-olide. 2,5-Dichloro-carboxymethylenebut-2-en-4-olide + H2O <=> 2,5-Dichloro-4-oxohex-2-enedioate (R06835, EC 3.1.1.45). Catalysed by carboxymethylenebutenolidase: Mal15_47200.
L-Glutamate <=> L-Glutamine. L-Glutamine + H2O <=> L-Glutamate + Ammonia (R00256, EC 3.5.1.2, 6.3.5.5). Catalysed by carbamoyl-phosphate synthase large subunit: carB; carbamoyl-phosphate synthase small subunit: carA; phosphoribosylformylglycinamidine synthase subunit PurQ / glutaminase: purQ.
2-Oxoglutaramate <=> 2-Oxoglutarate. 2-Oxoglutaramate + H2O <=> 2-Oxoglutarate + Ammonia (R00269, EC 3.5.1.3). Catalysed by omega-amidase: Mal15_50770.
2-Oxoglutarate <=> L-Glutamate. 2 L-Glutamate + NADP+ <=> L-Glutamine + 2-Oxoglutarate + NADPH + H+ (R00114, EC 1.4.1.13). Catalysed by glutamate synthase (NADPH) large chain: gltB_2; glutamate synthase (NADPH) small chain: gltB_1, preT, gltD.
L-Glutamate <=> (S)-1-Pyrroline-5-carboxylate. (S)-1-Pyrroline-5-carboxylate + NAD+ + 2 H2O <=> L-Glutamate + NADH + H+ (R00707, EC 1.2.1.88). Catalysed by RHH-type transcriptional regulator, proline utilization regulon repressor / proline dehydrogenase / delta 1-pyrroline-5-carboxylate dehydrogenase: rocA1.
2-Oxoglutarate <=> L-Glutamate. L-Glutamate + NAD+ + H2O <=> 2-Oxoglutarate + Ammonia + NADH + H+ (R00243, EC 1.4.1.3). Catalysed by glutamate dehydrogenase (NAD(P)+): gdhA_1, gdhA_2, gdhA_3.
2-Hydroxy-3-oxopropanoate <=> 2-Dehydro-3-deoxy-D-glucarate. 2-Hydroxy-3-oxopropanoate + Pyruvate <=> 2-Dehydro-3-deoxy-D-glucarate (R03277, EC 4.1.2.20). Catalysed by 2-dehydro-3-deoxyglucarate aldolase: garL_2 (Mal15_62250).
(4R)-4-Hydroxy-2-oxoglutarate <=> L-erythro-4-Hydroxyglutamate. L-erythro-4-Hydroxyglutamate + 2-Oxoglutarate <=> (4R)-4-Hydroxy-2-oxoglutarate + L-Glutamate (R05052, EC 2.6.1.1). Catalysed by aspartate aminotransferase: aspC_1.
L-erythro-4-Hydroxyglutamate <=> L-1-Pyrroline-3-hydroxy-5-carboxylate. L-1-Pyrroline-3-hydroxy-5-carboxylate + NAD+ + 2 H2O <=> L-erythro-4-Hydroxyglutamate + NADH + H+ (R04444, EC 1.2.1.88). Catalysed by RHH-type transcriptional regulator, proline utilization regulon repressor / proline dehydrogenase / delta 1-pyrroline-5-carboxylate dehydrogenase: rocA1.
L-erythro-4-Hydroxyglutamate <=> L-1-Pyrroline-3-hydroxy-5-carboxylate. L-1-Pyrroline-3-hydroxy-5-carboxylate + NADP+ + 2 H2O <=> L-erythro-4-Hydroxyglutamate + NADPH + H+ (R04445, EC 1.2.1.88). Catalysed by RHH-type transcriptional regulator, proline utilization regulon repressor / proline dehydrogenase / delta 1-pyrroline-5-carboxylate dehydrogenase: rocA1.
L-erythro-4-Hydroxyglutamate <=> L-4-Hydroxyglutamate semialdehyde. L-erythro-4-Hydroxyglutamate + NADH + H+ <=> L-4-Hydroxyglutamate semialdehyde + NAD+ + H2O (R05051, EC 1.2.1.88). Catalysed by RHH-type transcriptional regulator, proline utilization regulon repressor / proline dehydrogenase / delta 1-pyrroline-5-carboxylate dehydrogenase: rocA1.
Glyoxylate <=> Glycolate. Glycolate + Acceptor <=> Glyoxylate + Reduced acceptor (R00476, EC 1.1.99.14). Catalysed by glycolate dehydrogenase FAD-linked subunit: Mal15_21770; glycolate dehydrogenase FAD-binding subunit: Mal15_21780; glycolate dehydrogenase iron-sulfur subunit: lutA_1.
L-Serine + Glyoxylate <=> Glycine + Hydroxypyruvate. L-Serine + Pyruvate <=> Hydroxypyruvate + L-Alanine (R00585, EC 2.6.1.51). Catalysed by alanine-glyoxylate transaminase / serine-glyoxylate transaminase / serine-pyruvate transaminase: pucG.
Hydroxypyruvate <=> 2-Hydroxy-3-oxopropanoate (R01394, EC 5.3.1.22). Catalysed by hydroxypyruvate isomerase: hyi_1 (Mal15_03960), hyi_2 (Mal15_23040).
Glycine <=> L-Threonine. L-Threonine <=> Glycine + Acetaldehyde (R00751, EC 4.1.2.48). Catalysed by threonine aldolase: ltaE (Mal15_35870).
Acetate <=> Acetyl adenylate. ATP + Acetate <=> Diphosphate + Acetyl adenylate (R00316, EC 6.2.1.1). Catalysed by acetyl-CoA synthetase: acsA_1.
Acetyl adenylate <=> Acetyl-CoA. Acetyl adenylate + CoA <=> AMP + Acetyl-CoA (R00236, EC 6.2.1.1). Catalysed by acetyl-CoA synthetase: acsA_1.
Acetaldehyde <=> Acetate. Acetaldehyde + NAD+ + H2O <=> Acetate + NADH + H+ (R00710, EC 1.2.1.3). Catalysed by aldehyde dehydrogenase (NAD+): puuC, amnC_1.
alpha-D-Ribose 1,2-cyclic phosphate 5-phosphate <=> D-Ribose 1,5-bisphosphate. alpha-D-Ribose 1,2-cyclic phosphate 5-phosphate + H2O <=> D-Ribose 1,5-bisphosphate (R10205, EC 3.1.4.55). Catalysed by phosphoribosyl 1,2-cyclic phosphate phosphodiesterase: phnP (Mal15_17000).
(S)-Lactate <=> (R)-Lactate (R01450, EC 5.1.2.1). Catalysed by lactate racemase: Mal15_45880.
Acetyl phosphate <=> Acetate. Acetyl phosphate + H2O <=> Acetate + Orthophosphate (R00317, EC 3.6.1.7). Catalysed by acylphosphatase: acyP (Mal15_13300).
Pyruvate <=> (S)-Lactate. (S)-Lactate + NAD+ <=> Pyruvate + NADH + H+ (R00703, EC 1.1.1.27). Catalysed by L-lactate dehydrogenase: ldh (Mal15_46750).
Pyruvate <=> (R)-Lactate. (R)-Lactate + NAD+ <=> Pyruvate + NADH + H+ (R00704, EC 1.1.1.28). Catalysed by D-lactate dehydrogenase: ldhA (Mal15_40940).
L-Cysteate <=> 3-Sulfopyruvate. L-Cysteate + 2-Oxoglutarate <=> 3-Sulfopyruvate + L-Glutamate (R02433, EC 2.6.1.1). Catalysed by aspartate aminotransferase: aspC_1.
D-Alanine <=> D-Alanyl-D-alanine. ATP + 2 D-Alanine <=> ADP + Orthophosphate + D-Alanyl-D-alanine (R01150, EC 6.3.2.4). Catalysed by D-alanine-D-alanine ligase: Mal15_52410.
3-Sulfinylpyruvate <=> 3-Sulfino-L-alanine. 3-Sulfino-L-alanine + 2-Oxoglutarate <=> 3-Sulfinylpyruvate + L-Glutamate (R02619, EC 2.6.1.1). Catalysed by aspartate aminotransferase: aspC_1.
L-Cysteine + [Enzyme]-cysteine <=> [Enzyme]-S-sulfanylcysteine. [Enzyme]-cysteine + L-Cysteine <=> [Enzyme]-S-sulfanylcysteine + L-Alanine (R07460, EC 2.8.1.7). Catalysed by cysteine desulfurase: iscS_1 (Mal15_12620), nifS_1 (Mal15_57060), iscS_2 (Mal15_65020), nifS_2 (Mal15_70160).
Mercaptopyruvate <=> L-Cysteine. L-Cysteine + 2-Oxoglutarate <=> Mercaptopyruvate + Glutamate (R00896, EC 2.6.1.1). Catalysed by aspartate aminotransferase: aspC_1.
Phosphoenolpyruvate <=> Pyruvate. Nucleoside triphosphate + Pyruvate <=> NDP + Phosphoenolpyruvate (R02320, EC 2.7.1.40). Catalysed by pyruvate kinase: pyk_1, pyk_2.
Oxaloacetate <=> L-Aspartate. L-Aspartate + H2O + Oxygen <=> Oxaloacetate + Ammonia + Hydrogen peroxide (R00357, EC 1.4.3.16). Catalysed by L-aspartate oxidase: nadB.
Oxaloacetate <=> Pyruvate. Oxaloacetate + 2 Sodium cation <=> Pyruvate + CO2 + 2 Sodium cation (R12212, EC 7.2.4.2). Catalysed by carboxybiotin decarboxylase: gcdB_1 (Mal15_48490), gcdB_2 (Mal15_68430).
Glycine <=> N,N-Dimethylglycine. 2 S-Adenosyl-L-methionine + Glycine <=> 2 S-Adenosyl-L-homocysteine + N,N-Dimethylglycine (R10060, EC 2.1.1.156). Catalysed by glycine/sarcosine N-methyltransferase: Mal15_41820.
Glyoxylate <=> Glycolate. Glycolate + NAD+ <=> Glyoxylate + NADH + H+ (R00717, EC 1.1.1.26). Catalysed by glyoxylate reductase: Mal15_37500.
2-Oxoglutarate <=> Succinyl-CoA. 2-Oxoglutarate + CoA + NAD+ <=> Succinyl-CoA + CO2 + NADH + H+ (R08549, EC 1.2.1.105). Catalysed by 2-oxoglutarate dehydrogenase E1 component: sucA; dihydrolipoyl dehydrogenase: lpd_1, lpdA; 2-oxoglutarate dehydrogenase E2 component (dihydrolipoamide succinyltransferase): sucB.
D-Glutamate <=> D-Glutamine. D-Glutamine + H2O <=> D-Glutamate + Ammonia (R01579, EC 3.5.1.2). Catalysed by phosphoribosylformylglycinamidine synthase subunit PurQ / glutaminase: purQ.
Succinate semialdehyde <=> 2,4-Dihydroxyhept-2-enedioate. Succinate semialdehyde + Pyruvate <=> 2,4-Dihydroxyhept-2-enedioate (R01647, EC 4.1.2.52). Catalysed by 4-hydroxy-2-oxoheptanedioate aldolase: garL_1 (Mal15_41850).
2-Methylprop-2-enoyl-CoA <=> (S)-3-Hydroxyisobutyryl-CoA. 2-Methylprop-2-enoyl-CoA + H2O <=> (S)-3-Hydroxyisobutyryl-CoA (R04224, EC 4.2.1.17). Catalysed by 3-hydroxyacyl-CoA dehydrogenase / enoyl-CoA hydratase / 3-hydroxybutyryl-CoA epimerase: fadJ.
(S)-Methylmalonate semialdehyde <=> Propanoyl-CoA. (S)-Methylmalonate semialdehyde + CoA + NAD+ <=> Propanoyl-CoA + CO2 + NADH + H+ (R00935, EC 1.2.1.27). Catalysed by malonate-semialdehyde dehydrogenase (acetylating) / methylmalonate-semialdehyde dehydrogenase: mmsA.

This pathway is Metabolic pathways - Stieleria maiorica.
KEGG pathway smam01100
